163_or_mb1_mdr_rdr_dp_mb2_lib_bz_fix (JorgeAEP/JorgeEspejel_MasterThesis): Butanoate metabolism
Organism: an organism or community that the file does not name
10 reactions and 18 genes.
The model file names no subsystems; reactions are grouped by the subsystem or pathway that their identifiers have in BiGG, VMH, KEGG or MetaCyc, so a group may be only a fragment of its pathway.

reaction | equation | compartment | EC | gene rule | PMID
AAAN | Acetaldehyde + Acetyl-CoA + H+ + NADH <=> S-acetoin + CoA + NAD+ | cytosol | - | - | -
3-HYDROXYBUTYRATE-DEHYDROGENASE-RXN | (R)-3-Hydroxybutanoate + NAD+ <=> Acetoacetate + H+ + NADH | cytosol | 1.1.1.30 | PLDIME_03812 or PLDIME_04649 | -
Butanol synthase | Butanal + H+ + NADH <=> 1-Butanol + NAD+ | cytosol | 1.1.1.- | PLDIME_00469 or PLDIME_00827 or PLDIME_03264 or PLDIME_03843 or PLDIME_03939 or PLDIME_05604 | -
Butanol synthase (NADPH) | Butanal + H+ + NADPH => 1-Butanol + NADP+ | cytosol | 1.1.1.-, 1.1.1.1, 1.1.1.188, 1.1.1.2, 1.1.1.21 | - | -
HCO3 equilibration reaction | CO2 + H2O <=> H+ + Bicarbonate | cytosol | 4.2.1.1 | PLDIME_02067 or PLDIME_02068 or PLDIME_02190 or PLDIME_02458 or PLDIME_03181 or PLDIME_05711 (can also be spontaneous) | -
T2ECR | Crotonoyl-CoA + H+ + NADPH => Butanoyl-CoA + NADP+ | cytosol | - | PLDIME_05773 | -
Acetoin dehydrogenase | R Acetoin + NAD+ => Diacetyl + H+ + NADH | cytosol | 1.1.1.303 | PLDIME_00441 or PLDIME_05195 | -
ACTD_1 | Diacetyl + NADH + H+ => R Acetoin + NAD+ | cytosol | - | PLDIME_05008 | -
Acetoin dehydrogenase | R Acetoin + NADP+ => Diacetyl + H+ + NADPH | cytosol | - | PLDIME_05195 | -
SAOR | Diacetyl + NADH + H+ => S-acetoin + NAD+ | cytosol | - | PLDIME_05008 | -